Exchange/demand reaction in Escherichia coli KTE116
Subsystem of AGORA2 Escherichia coli KTE116, a genome-scale metabolic model of Escherichia coli KTE116, version 2.01. It holds 580 reactions and 114 genes.

1. Demand for ATP, Cytosolic (DM_atp_c_)
   ATP + H2O => ADP + H+ + phosphate  (cytosol)
   MetaNetX MNXR892

2. DNA replication (dreplication)
   => DNA replication  (cytosol)
   Genes: (WP_001309471.1 or A1Y3_RS13790) and A1Y3_RS04275 and A1Y3_RS18695 and unknown genes and (WP_000059111.1 or A1Y3_RS00770) and A1Y3_RS00245 and unknown gene and A1Y3_RS15180 and unknown gene and (WP_001281251.1 or A1Y3_RS09010) and (A1Y3_RS00785 or WP_000072065.1) and unknown gene and A1Y3_RS20270 and A1Y3_RS08210 and A1Y3_RS17635 and unknown gene and A1Y3_RS23630 and (WP_000290833.1 or A1Y3_RS22975 or A1Y3_RS24410) and A1Y3_RS00775 and A1Y3_RS04340 and (WP_000155904.1 or A1Y3_RS04115 or WP_000918827.1)

3. Protein biosynthesis (pbiosynthesis)
   => Protein biosynthesis  (cytosol)
   Genes: A1Y3_RS02990 and A1Y3_RS02960 and A1Y3_RS02985 and A1Y3_RS06765 and A1Y3_RS23380 and A1Y3_RS02965 and A1Y3_RS02670 and A1Y3_RS21030 and A1Y3_RS02930 and A1Y3_RS11740 and A1Y3_RS01170 and A1Y3_RS10935 and A1Y3_RS16105 and A1Y3_RS02890 and A1Y3_RS15235 and A1Y3_RS20250 and A1Y3_RS03625 and A1Y3_RS22290 and A1Y3_RS02940 and A1Y3_RS08245 and A1Y3_RS03520 and A1Y3_RS02945 and A1Y3_RS02955 and A1Y3_RS02950 and A1Y3_RS02925 and A1Y3_RS11730 and A1Y3_RS02895 and (A1Y3_RS03000 or A1Y3_RS19550) and A1Y3_RS02920 and A1Y3_RS02905 and A1Y3_RS03515 and A1Y3_RS01175 and A1Y3_RS04120 and A1Y3_RS03325 and A1Y3_RS02970 and A1Y3_RS01575 and A1Y3_RS22300 and A1Y3_RS02900 and A1Y3_RS02910 and A1Y3_RS11720 and A1Y3_RS03015 and unknown gene and A1Y3_RS02975 and A1Y3_RS20345 and A1Y3_RS03005 and A1Y3_RS02980 and A1Y3_RS02860 and A1Y3_RS02935 and (A1Y3_RS22645 or A1Y3_RS05360) and A1Y3_RS03010 and A1Y3_RS11725 and A1Y3_RS02915 and A1Y3_RS22285 and A1Y3_RS06780 and A1Y3_RS23375 and unknown gene and A1Y3_RS03320 and A1Y3_RS12125 and A1Y3_RS03025 and A1Y3_RS22030 and A1Y3_RS23385 and (A1Y3_RS03060 or WP_000004443.1) and A1Y3_RS09600 and A1Y3_RS07450 and unknown gene and A1Y3_RS10985 and A1Y3_RS02855 and A1Y3_RS17625 and A1Y3_RS11735 and (A1Y3_RS23625 or A1Y3_RS19545) and A1Y3_RS18415 and A1Y3_RS15930 and A1Y3_RS00765 and unknown gene and A1Y3_RS21040 and A1Y3_RS01570 and A1Y3_RS06375

4. RNA transcription (rtranscription)
   => RNA transcription  (cytosol)
   Genes: A1Y3_RS23365 and unknown genes and A1Y3_RS07185 and (A1Y3_RS04110 or WP_000437375.1) and A1Y3_RS23370 and A1Y3_RS08545 and A1Y3_RS03020 and A1Y3_RS04165 and A1Y3_RS06775 and (WP_000239730.1 or A1Y3_RS00760) and (WP_001031055.1 or A1Y3_RS03605)

Boundary reactions, cytosol, leaves the system: 4-Hydroxy-benzyl alcohol; 5-deoxyribose; 5-Methylthio-D-ribose; S-Adenosyl-4-methylthio-2-oxobutanoate; glycolaldehyde; Hydroquinone; Sodium; Biotin; 5-Deoxyadenosine; glycine betaine; KDO(2)-lipid IV(A) with laurate; [ThiS protein].

Boundary reactions, cytosol, both ways: 4,5-dihydroxy-2,3-pentanedione; Produced biomass; 5,6-Dimethylbenzimidazole; Sulfur; Thiocarboxy-[ThiS protein].

Boundary reactions, extracellular space, both ways: 1,5-Diaminopentane; 1-hydroxy S-ibuprofen; 1-hydroxy S-ibuprofen-glucuronide; 1-OH-midazolam-glucuronide; 1-OH-midazolam; 2-Dehydro-3-deoxy-D-gluconate; 2-Demethylmenaquinone 8; 2-hydroxy-atorvastatin-acid / ortho-hydroxy-atorvastatin acid; 2-hydroxy-atorvastatin-acyl-glucuronide; 2-hydroxy-atorvastatin-lactone / ortho-hydroxy-atorvastatin lactone; 2-hydroxy-atorvastatin-lactone-glucuronide; 2-hydroxy-S-ibuprofen; 2-hydroxy S-ibuprofen-glucuronide; 2-Oxobutanoate; 2-Hydroxycarbamazepine; 2-Hydroxy Carbamazepine Glucuronide; 2-Hydroxymetronidazole; 2-Hydroxymetronidazole Glucuronide; (3,4-dihydroxyphenyl)acetate; L-dopa; 3-hydroxy S-ibuprofen; 3-hydroxy S-ibuprofen-glucuronide; 3-Hydroxyphenylacetate; 3-methoxy-acetaminophen; 3-Hydroxycarbamazepine; 3-Hydroxy Carbamazepine Glucuronide; 3-Hydroxydesloratadine; 3-Hydroxydesloratadine Glucuronide; 3-Hydroxy N-Desethylamiodarone (3-Hydroxy_MDEA) (M8); 3-Hydroxy N-Desethylamiodarone Glucuronide (3-Hydroxy_MDEA_Glc) (M15); 3-Hydroxymorphinan; 3-Hydroxymorphinan O-Glucuronide; 4-Aminobutanoate; 4-Aminobenzoate; 4-Dehydroxytempol; 4-Dehydroxytempol 1-O-Glucuronide; 4-OH-midazolam-glucuronide; 4-Hydroxydiclofenac; 4-Hydroxydiclofenac Glucuronide; 4-Hydroxybenzyl Ketoprofen; 4-Hydroxybenzyl Ketoprofen Glucuronide; 4-Hydroxy Levamisole (M1); 4-Hydroxy Levamisole Glucuronide; 4-Hydroxymethamphetamine; 4-Hydroxymethamphetamine Glucuronide; 4-Hydroxypropanolol; 4-Hydroxypropranolol Glucuronide; 4-Hydroxytriazolam; 4-Hydroxy Triazolam Glucuronide; 4-Hydroxyvoriconazole; 4-Hydroxyvoriconazole Glucuronide; 4-OH-midazolam; 5-Aminosalicylic Acid (Mesalamine); 5-Fluorouracil; 5-Methyltetrahydrofolate; 5-Hydroxy-Sulfapyridine; 5-Hydroxy-Sulfapyridine-O-Glucuronide; 5-hydroxy-fluvastatin; 5-hydroxy-fluvastatin-glucuronide; 6-beta-OH-gliclazide; 6-beta-OH-gliclazide-glucuronide; 6-hydroxy-fluvastatin; 6-hydroxy-fluvastatin-glucuronide; 7-Aminoclonazepam; 7-beta-OH-gliclazide; 7-beta-OH-gliclazide-glucuronide; 7-Dehydrochenodeoxycholate; 3alpha,12alpha-Dihydroxy-7-oxo-5beta-cholanate; 7-hydroxy-Efavirenz; 7-hydroxy-Efavirenz Glucuronide; 8,14-Dihydroxyefavirenz; 8,14-Dihydroxyefavirenz Glucuronide; 8-hydroxy-Efavirenz; 8-hydroxy-Efavirenz Glucuronide; chenodeoxycholate; L-cysteate(1-); N-Hydroxylated Phenacetin; N-Hydroxylated Phenacetin Glucuronide; R-6-Hydroxywarfarin; R-6-Hydroxywarfarin Glucuronate; R-7-Hydroxywarfarin; R-7-Hydroxy Warfarin Glucuronate; R-8-Hydroxywarfarin; R-8-Hydroxywarfarin Glucuronate; S-4-Hydroxywarfarin; S-4-Hydroxywarfarin Glucuronate; S-6-Hydroxywarfarin; S-6-Hydroxywarfarin Glucuronate; Acetate; N-Acetyl-5-Aminosalicylic Acid; Acetyl 4-Aminobenzoylglycine; Acetyl 4-Aminobenzoylglycine Glucuronide; Acetoacetate; Acetaldehyde; N-acetyl-D-glucosamine; N-Acetylisoniazid; acetaminophen/ paracetamol; Acetaminophen Glucuronide; Acetaminophen glucuronide; Adenosine; Adenosylcobalamin; 2-Oxoglutarate; D-alanine; L-alanine; L-alanyl-L-aspartate; L-alanyl-L-glutamine; L-alanyl-L-glutamate; L-alanylglycine; L-alanyl-L-histidine; L-alanyl-L-leucine; L-alanyl-L-threonine; Allantoin; 4-Hydroxyalprazolam; 4-Hydroxyalprazolam Glucuronide; Alpha-Hydroxyalprazolam; Alpha-Hydroxyalprazolam Glucuronide; Desmethylalfentanil (AM14); Desmethylalfentanil Glucuronide (AM14 Glucuronide); AM1c (cyclosporine); AM1c-glucuronide (cyclosporine); N-(4-Hydroxyphenyl)Propanamide (AM5); N-(4-Hydroxyphenyl)Propanamide Glucuronide (AM5 Glucuronide); Desmethylnoralfentanil (AM6); Desmethylnoralfentanil Glucuronide (AM6 Glucuronide); Amiodarone; Carboxylamiodarone (M12); Carboxylamiodarone Glucuronide (M19); Amiodarone Glucuronide (M16); 4-Aminobenzoylglycine; 4-Aminobenzoylglycine Glucuronide; Oxidation Product Of M3 M6; Amantadine M6 Glucuronide; 7-Amino Nitrozepam; L-arabinose; Arbutin; L-arginine; L-asparagine; arsenite; arsenate; L-aspartate; atorvastatin-acid; atorvastatin-acyl-glucuronide / G2; atorvastatin-ether-glucuronide -G1; atorvastatin-lactone; atorvastatin-lactone-ether-glucuronide / G3; (Bis-(P-Hydroxyphenyl)-Pyridyl-2-Methane; Bis-(P-Hydroxy-Phenyl)-Pyridyl-2-Methane Glucuronide; BILR 355; BILR M10; BILR M12.

Boundary reactions, extracellular space, both ways: BILR M14; BILR M15; BILR M16; BILR M7; Bosentan; Bosentan Glucuronide; Biotin; Butyrate; butanesulfonate; benzoate; Benzoic Acid Glucuronide; calcium(2+); S-carboxy ibuprofen; S-carboxy ibuprofen glucuronide; Cob(I)alamin; Cob(II)alamin; Carbamazepine; Carbamazepine Glucuronide; Cadmium; CD6168; CD6168 Glucuronide; L-cysteinylglycine; Chloramphenicol; Chloramphenicol 3-Glucuronide; Choline; Cholate; Citrate; Chloride; Celecoxib; Carboxycelecoxib; Carboxycelecoxib Glucuronide; Celecoxib Glucuronide; Clopidogrel Carboxylic Acid; Clopidogrel Acyl-Beta-D-Glucuronide; Carbon dioxide; Co2+; L-Carnitine; cerivastatin-M1; cerivastatin-M23; cytosine; crotonobetaine; Cu2+; cerivastatin-M1-glucuronide; cerivastatin-M23-glucuronide; Cyanate; Cytidine; Clonazepam; Deaminated Amiodarone (M5); Deaminated Amiodarone Glucuronide (M14); 2-deoxyadenosine; Diclofenac; Diclofenac Acyl Glucuronide; deoxycholic acid; Deoxycytidine; Di-N-Desethylamiodarone (DDEA); Di-N-Desethylamiodarone Glucuronide Conjugate (DDEA_Glc); Desmethylastemizole; Desmethylastemozole Glucuronide; Gemcitabine; 2,2-Difluorodeoxyuridine; glycochenodeoxycholate; Deoxyguanosine; 5,6-Dihydro-5-fluorouracil; 2,3-dihydroxicinnamic acid; 3-(2,3-Dihydroxyphenyl)propanoate; Digoxin; Digoxin 16-Glucuronide; Deoxyinosine; Deleobuvir; Deleobuvir Glucuronide; Dimethylamine; Dimethyl sulfide; Dimethyl sulfoxide; 5-O-Desmethyl Donepezil; 6-O-Desmethyldonepezil; Donepezil Metabolite M11; Donepezil Metabolite M12; Donepezil Metabolite M13; Donepezil Metabolite M14; Donepezil Metabolite M9; Etravarine Dihydroxylated (M4, M5, M6); Etravarine Dihydroxylated Glucuronide; Dihydroxyvoriconazole; Dihydroxyvoriconazole Glucuronide; Dopamine; 2-deoxy-D-ribose; Deoxyuridine; Dextrorphan; Dextrorphan O-Glucuronide; Efavirenz; Efavirenz Glucuronide; Eltrombopag; Eltrombopag Glucuronide (M2); Eltrombopag M3 (Glucuronide Conjugate); Eltrombopag M4 (Glucuronide Conjugate); Estradiol c; 17beta-estradiol 3-glucosiduronic acid; Estriol c; 16-Glucuronide-estriol; Estrone cytosol; estrone 3-glucosiduronic acid; Ethanolamine; ethanesulfonate; Ethanol; Ezetimibe; Ezetimibe Glucuronide; formaldehyde; 5-Fluorocytosine; Fe2+; Fe3+; Ferrichrome; Folate; Formate; D-Fructose; D-Fructuronate; L-Fucose 1-phosphate; Fumarate; fluvastatin; fluvstatin-glucuronide; des-isopropyl-dihydro-fluvastatin-tetranor; des-isopropyl-dihydro-fluvastatin-tetranor-glucuronide; D-Glucose 6-phosphate; D-Galactose; D-Galactarate; D-Galactonate; galactitol; D-Galacturonate; D-Glucosamine; gamma-butyrobetaine; glycocholate; glucuronide-conjugate of 3-methoxy-acetaminophen; D-glucose; D-gluconate; D-glucarate(2-); D-glucuronate; L-glutamine; Galantamine; Galantamine Glucuronide; L-glutamate; Glycine; Glycyl-L-asparagine; Glycyl-L-aspartate; glycine betaine; Glycerol; Glycerol 3-phosphate; Gly-Cys; Glycyl-L-glutamine; Glycyl-L-glutamate; Glycylleucine; Glycyl-L-methionine.

Boundary reactions, extracellular space, both ways: Glycylphenylalanine; Glycylproline; Glycyl-L-tyrosine; Gemfibrozil; Gemfibrozil 1-O-Beta-Glucuronide; Gemfibrozil M1 (4-Ring Hydroxylated Metabolite); Gemfibrozil M2 (Benzyl Alcohol Metabolite); Gemfibrozil M3 (Benzoic Acid Metabolite); M3 Glucuronide; M2 Glucuronide; M1 Glucuronide; Guanosine; glucuronide-thiomethyl-acetaminophen conjugate; proton; Hydrogen; Water; Hexadecanoate (n-C16:0); hexanesulfonate; Hg2+; L-histidine; Hesperetin; Hesperetin 3,7-Diglucuronide; Hesperetin 3-O-Glucuronide (Aglycone Of Hesperidin); Hesperetin 3-O-Sulfate; Hesperetin 3-O-Glucuronide 7-Sulfate; Hesperetin 7-O-Glucuronide (Aglycone Of Hesperidin); Hesperetin 7-O-Sulfate; Hesperetin 7-O-Glucuronide 3-Sulfate; Hypoxanthine; ibuprofen-S; ibuprofen acyl glucuronide; L-Idonate; L-isoleucine; Indomethacin; Indomethacin Glucuronide; indole-3-acetate; Indole; Inosine; Indinavir; Indanyl Glucuronide M1; Isethionic acid; Isoniazid; Isosorbide 5-Mononitrate; Isosorbide 5-Mononitrate 2-Beta-D-Glucuronide; potassium; Ketoprofen (2-(3-Benzoylphenyl)Propionic Acid); Ketoprofen Glucuronide; D-lactate; L-lactate; Lactulose; Lactose; L-leucine; Losartan-E3174/ losartan-M6; Losartan; Losartan-N1-glucuronide; Losartan-M4 (glucuronide derivative); Losartan-N2-glucuronide / Losartan-M7; L-lysine; L-malate; Maltose; Maltohexaose; maltotriose; D-Mannose; D-Mannose 6-phosphate; mannotriose (beta-1,4); Midazolam; Midazolam Glucuronide; Midazolam-Glucuronide; Melibiose; methanol; D-Methionine; L-methionine; L-methionyl-L-alanine; L-methionine-R-sulfoxide; L-Methionine Sulfoxide; magnesium; Misonidazole; Misonidazole Glucuronide; Mn2+; D-Mannitol; 3-(n-Morpholino)Propanesulfonic Acid; Menaquinone 7; Menaquinone 8; Morphine; Morphine 3-Glucuronide; Morphine 6-Glucuronide; methanesulfonate; Metronidazole; Metronidazole Beta-D-Glucuronide; Sodium; Nicotinate; Nicotinamide; Nitrosochloramphenicol; Ammonium; NMN; Nitrite; Nitrate; Nisoldipine (M5); Nisoldipine (M5) Glucuronide; Norverapamil; Norverapamil Glucuronide; Nitrazepam, Benzalin, Neozepam; O2; octadecanoate (n-C18:0); O-Desmethylepigalantamine; O-Desmethylepigalantamine Glucuronide; O-Desmethylgalantamine; O-Desmethylgalantamine Glucuronide; Etravarine Monohydroxylated (M1, M2, M3); Etravarine Monohydroxylated Glucuronide (M7); P-Hydroxyphenobarbital; Phenobarbital O-Glucuronide; Ornithine; oxalate(2-); phenylacetate; Lead; p-Cresol; L-phenylalanine; Protoheme; p-hydroxyphenylpropionic acid; 3-(3-Hydroxyphenyl)Propionate Glucuronide; Phenacetin Glucuronide; hydrogenphosphate; Pimelate; (R)-Pantothenate; Propionate; Diphosphate; Phenylpropanoate; L-proline; Probenecid; Probenecid Acyl Beta-D-Glucuronide; Prontosil; Prontosil Glucuronide; Propranolol; Propranolol Glucuronide; Paroxetine Mi; Paroxetine Mii; Paroxetine Mii Glucuronide; Paroxetine Mi Glucuronide; Putrescine; pitavastatin; pitavastatin-glucuronide; pravastatin; pravastatin glucuronide; Pyridoxamine; Pyridoxal; Pyridoxine; R406; Lactam N-Glucuronide Of R406; R529.

Boundary reactions, extracellular space, both ways: Glucuronide R529; R788 (Fostamatinib); Regorafenib; regorafenib-N-ß-glucuronide; Repaglinide; Repaglinide Acyl-Beta-D-Glucuronide; D-ribose; Riboflavin; L-Rhamnose; SKF 104557 (N-Despropyl Ropinirole); SKF 104557 Carbamyl Glucuronide; SKF 96990; SKF 96990 Glucuronide; Hydroxy Ropinirole; SKF 89124 Glucuronide; rosuvastatin; rosuvastatin-glucuronide; Salicin; Sb-611855 (Intermediate Of M3); Sb_Y (Intermediate Of M4); D-glucitol; SCH 488128; SCH 57871; SCH 57871 Glucuronide; selenate; selenite; D-serine; L-serine; Nw 1689 (N-Dealkylated Safinamide); Nw 1689 Acyl Glucuronide; Sulfathiazole; Sulfathiazole Glucuronide; Siroheme; simvastatin-acyl-glucuronide; 2-Sulfamoylacetylphenol; 2-Sulfamoylacetylphenol Glucuronide; simvastatin dihydroxy acid form; SN-38; SN38 glucuronide; sulfate; Spermidine; Sulfinpyrazone; Sulfinpyrazone Glucuronide; Sulfinpyrazone Sulfone; Sulfinpyrazone Sulfone Glucuronide; Sitagliptin; Sitagliptin M3 (Ether Glucuronide Conjugate Of A Hydroxylated Derivative); Sitagliptin M4 (N-Carbomyl Glucuronide Conjugate); Succinate; Sucrose; sulfoacetate; D-Tagaturonate; N-(2-Methyl-3-Chlorophenyl)-Anthranilic Acid; Taurine; taurocholate; taurochenodeoxycholate; Taurodeoxycholic acid; Troglitazone; Troglitazone Glucuronide; 5,6,7,8-Tetrahydrofolate; Thiamin; L-threonine; thiomethyl-sulphoxide-conjugate-acetaminophen; Thymidine; Tolfenamic Acid; Tolfenamic Acid 1A; Tolfenamic Acid 1B; Tolfenamic Acid 1X; Tolfenamic Acid 2; Tolfenamic Acid 2A; Tolfenamic Acid 3; Tolfenamic Acid 4; N-(2-Hydroxymethyl-3-Chlorophenyl)-Anthranilic Acid; N-(2-Hydroxymethyl-3-Chloro-4-Hydroxyphenyl)-Anthranilic Acid; N-(2-Formyl-3-Chlorophenyl) Anthranilic Acid; N-(2-Methyl-3- Chloro-4-Hydroxyphenyl)-Anthranilic Acid; Tolfenamic Acid M4A; N-(2-Methyl-3-Chloro-5-Hydroxyphenyl)-Anthranilic Acid; Tolfenamic Acid M5A; Tolfenamic Acid M5B; N-(2-Carboxy-3-Chlorophenyl)-Anthranilic Acid; N-(2-Methyl-3-Chloro-4-Metoxyphenyl)-Anthranilic Acid; Telmisartan; Telmisartan Glucuronide; trimethylamine; thiomethyl-conjugate-acetaminophen; Trimethylamine N-oxide; Tolcapone; Tolcapone N-Acetyl Amino Metabolite; Tolcapone N-Acetyl Amino Glucuronide; Tolcapone Amine Derivative; Tolcapone Amine Glucuronide; Tolcapone 3-Beta-D-Glucuronide; Tempol 1-O-Glucuronide And 4-O-Glucoside; Tempol 4-O-Glucoside; Tempol 4-O-Glucuronide; Tempol Hydroxylamine; Trehalose; L-tryptophan; thiomethyl-sulphoxide-acetaminophen-glucuronide; thiosulfate(2-); tetradecanoate (n-C14:0); L-tyrosine; uracil; Uridine; L-valine; Xanthine; aldehydo-D-xylose; Zinc.